Transport [c, m] in Saccharomyces cerevisiae S288C
Subsystem of The Consensus Genome-Scale Metabolic Model of Yeast (hongzhonglu/digital_cell_course), a genome-scale metabolic model of Saccharomyces cerevisiae S288C. It holds 102 reactions and 20 genes.

- 3-hexaprenyl-4,5-dihydroxybenzoic acid [cytoplasm] <-> 3-hexaprenyl-4,5-dihydroxybenzoic acid [mitochondrion]. 3-hexaprenyl-4,5-dihydroxybenzoate transport, no gene assigned. PMID 11583838. MetaNetX MNXR94863.
- ADP [cytoplasm] + ATP [mitochondrion] <-> ADP [mitochondrion] + ATP [cytoplasm]. ADP/ATP transporter, encoded by PET9 [YBL030C] or AAC3 [YBR085W] or AAC1 [YMR056C]. PMID 22672422, 7003152, 14998997. KEGG R00124; MetaNetX MNXR96123.
- CoA [cytoplasm] -> CoA [mitochondrion]. coenzyme A transport, encoded by LEU5 [YHR002W]. PMID 11158296. MetaNetX MNXR96815.
- (R)-lactate [cytoplasm] + H+ [cytoplasm] -> (R)-lactate [mitochondrion] + H+ [mitochondrion]. D-lactate transport, no gene assigned. PMID 14871487. MetaNetX MNXR97838.
- (R)-lactate [cytoplasm] + pyruvate [mitochondrion] <-> (R)-lactate [mitochondrion] + pyruvate [cytoplasm]. D-lactate/pyruvate antiport, no gene assigned. PMID 14871487. MetaNetX MNXR97839.
- iron(2+) [cytoplasm] -> iron(2+) [mitochondrion]. iron (II) transport, encoded by MRS3 [YJL133W] or MRS4 [YKR052C]. PMID 9660806. MetaNetX MNXR99505.
- isopentenyl diphosphate [cytoplasm] <-> isopentenyl diphosphate [mitochondrion]. isopentenyl diphosphate transport, no gene assigned. PMID 11583838. MetaNetX MNXR100876.
- L-glutamate [cytoplasm] -> L-glutamate [mitochondrion]. L-glutamate transport, encoded by AGC1 [YPR021C]. PMID 14622413. MetaNetX MNXR100301.
- H+ [cytoplasm] + ornithine [mitochondrion] -> H+ [mitochondrion] + ornithine [cytoplasm]. ornithine transport, encoded by ORT1 [YOR130C]. PMID 10428783. MetaNetX MNXR102225.
- pentaprenyl diphosphate [cytoplasm] <-> pentaprenyl diphosphate [mitochondrion]. pentaprenyl diphosphate transport, no gene assigned. PMID 11583838. MetaNetX MNXR102483.
- H+ [cytoplasm] + phosphate [cytoplasm] -> H+ [mitochondrion] + phosphate [mitochondrion]. phosphate transport, encoded by PIC2 [YER053C] or MIR1 [YJR077C]. MetaNetX MNXR102872.
- fumarate [mitochondrion] + succinate [cytoplasm] -> fumarate [cytoplasm] + succinate [mitochondrion]. succinate-fumarate transport, encoded by SFC1 [YJR095W]. PMID 9395087. MetaNetX MNXR104633.
- 7-phospho-2-dehydro-3-deoxy-D-arabino-heptonic acid [cytoplasm] <-> 7-phospho-2-dehydro-3-deoxy-D-arabino-heptonic acid [mitochondrion]. 2-dehydro-3-deoxy-D-arabino-heptonate7-phohsphate transport, no gene assigned. MetaNetX MNXR94782.
- 2-dehydropantoate [cytoplasm] <-> 2-dehydropantoate [mitochondrion]. 2-dehydropantoate transport, no gene assigned. MetaNetX MNXR94793.
- 2-isopropylmalate [cytoplasm] <-> 2-isopropylmalate [mitochondrion]. 2-isopropylmalate transport, encoded by OAC1 [YKL120W].
- 2-methylbutanol [cytoplasm] <-> 2-methylbutanol [mitochondrion]. 2-methyl-1-butanol transport, no gene assigned. MetaNetX MNXR94810.
- 2-methylbutanal [cytoplasm] <-> 2-methylbutanal [mitochondrion]. 2-methylbutanal transport, no gene assigned. MetaNetX MNXR94809.
- isobutyraldehyde [cytoplasm] <-> isobutyraldehyde [mitochondrion]. 2-methylpropanal transport, no gene assigned. MetaNetX MNXR94812.
- 2-oxobutanoate [cytoplasm] <-> 2-oxobutanoate [mitochondrion]. 2-oxobutanoate transporter, encoded by AQR1 [YNL065W] or JEN1 [YKL217W]. MetaNetX MNXR94814.
- 2-phenylethanol [mitochondrion] <-> 2-phenylethanol [cytoplasm]. 2-phenylethanol transport, no gene assigned. MetaNetX MNXR94828.
- (2S)-2-isopropyl-3-oxosuccinate [cytoplasm] <-> (2S)-2-isopropyl-3-oxosuccinate [mitochondrion]. 3-carboxy-4-methyl-2-oxopentanoate transport, no gene assigned. MetaNetX MNXR94859.
- (S)-3-methyl-2-oxopentanoate [cytoplasm] <-> (S)-3-methyl-2-oxopentanoate [mitochondrion]. 3-methyl-2-oxopentanoate transport, no gene assigned. MetaNetX MNXR94926.
- 3-methylbutanal [cytoplasm] <-> 3-methylbutanal [mitochondrion]. 3-methylbutanal transport, no gene assigned. MetaNetX MNXR137944. MetaNetX ID curated (PR #220)
- 3-hexaprenyl-4-hydroxybenzoic acid [cytoplasm] <-> 3-hexaprenyl-4-hydroxybenzoic acid [mitochondrion]. 3-octaprenyl-4-hydroxybenzoate transport, no gene assigned. MetaNetX MNXR94966.
- 4-aminobenzoate [cytoplasm] <-> 4-aminobenzoate [mitochondrion]. 4-aminobenzoate transport, no gene assigned. MetaNetX MNXR94995.
- 4-aminobutanal [cytoplasm] <-> 4-aminobutanal [mitochondrion]. 4-aminobutanal transport, no gene assigned. MetaNetX MNXR94992.
- gamma-aminobutyrate [cytoplasm] <-> gamma-aminobutyrate [mitochondrion]. 4-aminobutyrate transport, no gene assigned. MetaNetX MNXR94993.
- 4-hydroxy-2-oxoglutarate [cytoplasm] <-> 4-hydroxy-2-oxoglutarate [mitochondrion]. 4-hydroxy-2-oxoglutarate transport, no gene assigned. MetaNetX MNXR95001.
- 4-hydroxybenzoate [cytoplasm] <-> 4-hydroxybenzoate [mitochondrion]. 4-hydroxybenzoate transport, no gene assigned. MetaNetX MNXR95013.
- 5-aminolevulinate [cytoplasm] <-> 5-aminolevulinate [mitochondrion]. 5-aminolevulinate transport, no gene assigned. MetaNetX MNXR95062.
- acetaldehyde [mitochondrion] <-> acetaldehyde [cytoplasm]. acetaldehyde transport, no gene assigned. MetaNetX MNXR95212.
- adenine [cytoplasm] <-> adenine [mitochondrion]. adenine transport, no gene assigned. MetaNetX MNXR95445.
- L-asparagine [cytoplasm] -> L-asparagine [mitochondrion]. asparagine transport, encoded by GNP1 [YDR508C]. MetaNetX MNXR96069.
- CO2 [cytoplasm] <-> CO2 [mitochondrion]. CO2 transport, no gene assigned. MetaNetX MNXR96810.
- D-erythrose 4-phosphate [cytoplasm] <-> D-erythrose 4-phosphate [mitochondrion]. D-erythrose 4-phosphate transport, no gene assigned. MetaNetX MNXR97843.
- 7,8-dihydroneopterin [cytoplasm] <-> 7,8-dihydroneopterin [mitochondrion]. dhnpt transport, no gene assigned.
- dihydrofolic acid [cytoplasm] <-> dihydrofolic acid [mitochondrion]. dihydrofolate transport, no gene assigned. MetaNetX MNXR97404.
- 7,8-dihydropteroate [cytoplasm] <-> 7,8-dihydropteroate [mitochondrion]. dihydropteroate transport, no gene assigned. MetaNetX MNXR142733. MetaNetX ID curated (PR #220)
- dihydroxyacetone phosphate [mitochondrion] <-> dihydroxyacetone phosphate [cytoplasm]. dihydroxyacetone phosphate transport, no gene assigned. PMID 22672422. MetaNetX MNXR97366.
- ethanol [cytoplasm] <-> ethanol [mitochondrion]. ethanol transport, mitochondrial, no gene assigned. MetaNetX MNXR97980.
- farnesyl diphosphate [cytoplasm] <-> farnesyl diphosphate [mitochondrion]. farnesyl diphosphate transport, no gene assigned. MetaNetX MNXR99646.
- formate [mitochondrion] -> formate [cytoplasm]. formate transport, no gene assigned. MetaNetX MNXR99620.
- glycerol 3-phosphate [cytoplasm] <-> glycerol 3-phosphate [mitochondrion]. glycerol-3-phosphate shuttle, no gene assigned. PMID 22672422. MetaNetX MNXR100308.
- L-glycine [cytoplasm] <-> L-glycine [mitochondrion]. glycine transport, encoded by YMC1 [YPR058W]. MetaNetX MNXR100371.
- glycolaldehyde [cytoplasm] <-> glycolaldehyde [mitochondrion]. glycoaldehyde transport, no gene assigned. MetaNetX MNXR100061.
- guanine [cytoplasm] <-> guanine [mitochondrion]. guanine transport, no gene assigned. MetaNetX MNXR100465.
- guanosine [cytoplasm] -> guanosine [mitochondrion]. guanosine transport, no gene assigned. MetaNetX MNXR100433.
- 3-hydroxy-3-methylglutaryl-CoA [cytoplasm] <-> 3-hydroxy-3-methylglutaryl-CoA [mitochondrion]. hydroxymethylglutaryl-CoA transport, no gene assigned. MetaNetX MNXR100661.
- indol-3-ylacetaldehyde [cytoplasm] <-> indol-3-ylacetaldehyde [mitochondrion]. indole-3-acetaldehyde transport, no gene assigned. MetaNetX MNXR100791.
- indole-3-acetate [cytoplasm] <-> indole-3-acetate [mitochondrion]. indole-3-acetate transport, no gene assigned. MetaNetX MNXR100833.
- isoamylol [cytoplasm] <-> isoamylol [mitochondrion]. isoamyl alcohol transport, no gene assigned. MetaNetX MNXR100775.
- isobutanol [cytoplasm] <-> isobutanol [mitochondrion]. isobutyl alcohol transport, no gene assigned. MetaNetX MNXR100780.
- L-alanine [mitochondrion] -> L-alanine [cytoplasm]. L-alanine transport, no gene assigned. MetaNetX MNXR95706.
- erythro-4-hydroxy-L-glutamic acid [cytoplasm] <-> erythro-4-hydroxy-L-glutamic acid [mitochondrion]. L-erythro-4-hydroxyglutamate transport, no gene assigned. MetaNetX MNXR97841.
- L-isoleucine [mitochondrion] -> L-isoleucine [cytoplasm]. L-isoleucine transport, no gene assigned. MetaNetX MNXR100824.
- L-proline [cytoplasm] <-> L-proline [mitochondrion]. L-proline transport, no gene assigned. MetaNetX MNXR103213.
- L-methionine [mitochondrion] -> L-methionine [cytoplasm]. methionine transport, encoded by GNP1 [YDR508C]. MetaNetX MNXR101493.
- ammonium [cytoplasm] <-> ammonium [mitochondrion]. NH3 transport, no gene assigned. MetaNetX MNXR101950.
- oxygen [cytoplasm] <-> oxygen [mitochondrion]. O2 transport, no gene assigned. MetaNetX MNXR102090.
- pantetheine 4'-phosphate [cytoplasm] <-> pantetheine 4'-phosphate [mitochondrion]. panthetheine 4'-phosphate transport, no gene assigned. MetaNetX MNXR102344.
- phenylacetaldehyde [cytoplasm] <-> phenylacetaldehyde [mitochondrion]. phenylacetaldehyde transport, no gene assigned. MetaNetX MNXR102312.
- L-phenylalanine [cytoplasm] -> L-phenylalanine [mitochondrion]. phenylalanine transport, no gene assigned. MetaNetX MNXR102637.
- protoporphyrinogen [cytoplasm] <-> protoporphyrinogen [mitochondrion]. protoporphyrinogen IX transport, no gene assigned. MetaNetX MNXR103127.
- PRPP [cytoplasm] <-> PRPP [mitochondrion]. PRPP transport, no gene assigned. MetaNetX MNXR103216.
- diphosphate [cytoplasm] <-> diphosphate [mitochondrion]. pyrophosphate transport, no gene assigned. MetaNetX MNXR103112.
- quinolinate [cytoplasm] <-> quinolinate [mitochondrion]. quinolinate transport, no gene assigned. MetaNetX MNXR103401.
- riboflavin [cytoplasm] -> riboflavin [mitochondrion]. riboflavin transport, no gene assigned. MetaNetX MNXR104033.
- S-adenosyl-L-homocysteine [cytoplasm] <-> S-adenosyl-L-homocysteine [mitochondrion]. S-adenosyl-L-homocysteine transport, no gene assigned. MetaNetX MNXR95626.
- L-serine [cytoplasm] <-> L-serine [mitochondrion]. serine transport, encoded by GNP1 [YDR508C]. MetaNetX MNXR104354.
- L-threonine [cytoplasm] -> L-threonine [mitochondrion]. threonine transport, encoded by GNP1 [YDR508C]. MetaNetX MNXR104852.
- L-tryptophan [cytoplasm] -> L-tryptophan [mitochondrion]. tryptophan transport, no gene assigned. MetaNetX MNXR104949.
- tryptophol [cytoplasm] <-> tryptophol [mitochondrion]. tryptophol transport, no gene assigned. MetaNetX MNXR100834.
- L-tyrosine [cytoplasm] -> L-tyrosine [mitochondrion]. tyrosine transport, no gene assigned. MetaNetX MNXR105002.
- L-valine [cytoplasm] <-> L-valine [mitochondrion]. valine transport, no gene assigned. MetaNetX MNXR105190.
- H2O [cytoplasm] <-> H2O [mitochondrion]. water diffusion, no gene assigned. MetaNetX MNXR98641.
- H+ [cytoplasm] -> H+ [mitochondrion]. proton leak, no gene assigned. PMID 22672422. MetaNetX MNXR100765.
- heme a [mitochondrion] <-> heme a [cytoplasm]. heme a transport, no gene assigned.
- N-acetyl-L-glutamate [cytoplasm] <-> N-acetyl-L-glutamate [mitochondrion]. N-acetyl-L-glutamate transport, no gene assigned. added after the Biolog update (PR #149); N-acetyl-L-glutamate_N Source
- H+ [cytoplasm] + nicotinate [cytoplasm] <-> H+ [mitochondrion] + nicotinate [mitochondrion]. nicotinate transport, no gene assigned. MetaNetX MNXR101858. added after Gapfilling (PR #185); seed:rxn12806; unknown transporter
- ATP [cytoplasm] + H2O [cytoplasm] + propionyl-CoA [cytoplasm] -> ADP [mitochondrion] + H+ [mitochondrion] + phosphate [mitochondrion] + propionyl-CoA [mitochondrion]. propionyl-CoA transport, no gene assigned. MetaNetX MNXR106312. added after Gapfilling (PR #185); unknown transporter
- oleate [cytoplasm] <-> oleate [mitochondrion]. oleate transport, no gene assigned. MetaNetX MNXR99110. added after Gapfilling (PR #185); rhea:33655; unknown transporter
- L-glutamine [cytoplasm] <-> L-glutamine [mitochondrion]. L-glutamine transport, no gene assigned. MetaNetX MNXR100259. added after Gapfilling (PR #185); seed:rxn08625; unknown transporter
- O-acetyl-L-serine [cytoplasm] <-> O-acetyl-L-serine [mitochondrion]. O-acetyl-L-serine transport, no gene assigned. MetaNetX MNXR95416. added after Gapfilling (PR #185); rhea:29659;unknown transporter
- hydrogen sulfide [cytoplasm] <-> hydrogen sulfide [mitochondrion]. hydrogen sulfide transport, no gene assigned. MetaNetX MNXR100494. added after Gapfilling (PR #185); seed:rxn08689; unknown transporter
- H+ [cytoplasm] + L-cysteinylglycine [cytoplasm] <-> H+ [mitochondrion] + L-cysteinylglycine [mitochondrion]. L-cysteinylglycine transport, no gene assigned. MetaNetX MNXR97002. added after Gapfilling (PR #185); seed:rxn05529; unknown transporter
- thiosulfate [cytoplasm] <-> thiosulfate [mitochondrion]. thiosulfate transport, no gene assigned. MetaNetX MNXR104966. added after Gapfilling (PR #185); rhea:32807; unknown transporter
- sulphite [cytoplasm] <-> sulphite [mitochondrion]. sulphite transport, no gene assigned. MetaNetX MNXR104460. added after Gapfilling (PR #185); seed:rxn09260; unknown transporter
- ethyl hexanoate [mitochondrion] <-> ethyl hexanoate [cytoplasm]. ethyl hexanoate transport, mitochondrial, no gene assigned. added for FA ester pathways (PR #190)
- ethyl octanoate [mitochondrion] <-> ethyl octanoate [cytoplasm]. ethyl octanoate transport, mitochondrial, no gene assigned. added for FA ester pathways (PR #190)
- ethyl butanoate [mitochondrion] <-> ethyl butanoate [cytoplasm]. ethyl butanoate transport, mitochondrial, no gene assigned. added for FA ester pathways (PR #190)
- hexyl acetate [mitochondrion] -> hexyl acetate [cytoplasm]. hexyl acetate transport, mitochondrial, no gene assigned. added for FA ester pathways (PR #190)
- ethyl decanoate [mitochondrion] -> ethyl decanoate [cytoplasm]. ethyl decanoate transport, mitochondrial, no gene assigned. added for FA ester pathways (PR #190)
- ethyl acetate [mitochondrion] -> ethyl acetate [cytoplasm]. ethyl acetate transport, mitochondrial, no gene assigned. added for FA ester pathways (PR #190)
- propanol [mitochondrion] <-> propanol [cytoplasm]. 1-propyl alcohol transport, mitochondrial, no gene assigned. added for FA ester pathways (PR #190)
- methionol [mitochondrion] <-> methionol [cytoplasm]. methionol transport, mitochondrial, no gene assigned. added for FA ester pathways (PR #190)
- tyrosol [mitochondrion] <-> tyrosol [cytoplasm]. tyrosol transport, mitochondrial, no gene assigned. added for FA ester pathways (PR #190)
- ethyl propionate [mitochondrion] <-> ethyl propionate [cytoplasm]. ethyl propionate transport, mitochondrial, no gene assigned. added for FA ester pathways (PR #190)
- H+ [cytoplasm] + polyphosphate [cytoplasm] <-> H+ [mitochondrion] + polyphosphate [mitochondrion]. polyphosphate transport, c-m, no gene assigned. Volatile esters and polyphosphate curation (PR #337)
- 2-oxoadipic acid [mitochondrion] + 2-oxoglutarate [cytoplasm] <-> 2-oxoadipic acid [cytoplasm] + 2-oxoglutarate [mitochondrion]. 2-oxoadipate and 2-oxoglutarate transport, encoded by ODC2 [YOR222W] or ODC1 [YPL134C]. PMID 16844075, 11013234. MetaNetX MNXR94819.
- 2-oxoglutarate [cytoplasm] + citrate [mitochondrion] <-> 2-oxoglutarate [mitochondrion] + citrate [cytoplasm]. AKG transporter, mitochonrial, encoded by YHM2 [YMR241W]. PMID 20371607. MetaNetX MNXR95654.
- (S)-malate [cytoplasm] + 2-oxoglutarate [mitochondrion] -> (S)-malate [mitochondrion] + 2-oxoglutarate [cytoplasm]. oxoglutarate/malate exchange, encoded by ODC2 [YOR222W] or ODC1 [YPL134C]. PMID 16844075. MetaNetX MNXR95659.
- citrate [cytoplasm] + phosphoenolpyruvate [mitochondrion] <-> citrate [mitochondrion] + phosphoenolpyruvate [cytoplasm]. citrate transport, encoded by CTP1 [YBR291C]. MetaNetX MNXR96754.